A KEGG organism pathway
Organism: Limimaricola variabilis (Prokaryotes > Bacteria > Alphaproteobacteria > Limimaricola) (part 1 of 2)
Genes are placed on KEGG's reference pathway by orthology. The organism may not use every step.

[Reaction sequence 1]
1) beta-D-Glucose 6-phosphate <=> D-Glucono-1,5-lactone 6-phosphate. beta-D-Glucose 6-phosphate + NADP+ <=> D-Glucono-1,5-lactone 6-phosphate + NADPH + H+ (R02736, EC 1.1.1.363, 1.1.1.49). Catalysed by glucose-6-phosphate 1-dehydrogenase: zwf (T8T21_05095). Alternatively: beta-D-Glucose 6-phosphate + NAD+ <=> D-Glucono-1,5-lactone 6-phosphate + NADH + H+ (R10907, EC 1.1.1.363). Catalysed by glucose-6-phosphate 1-dehydrogenase: zwf.
2) D-Glucono-1,5-lactone 6-phosphate <=> 6-Phospho-D-gluconate. D-Glucono-1,5-lactone 6-phosphate + H2O <=> 6-Phospho-D-gluconate (R02035, EC 3.1.1.31). Catalysed by 6-phosphogluconolactonase: pgl (T8T21_05090).
3) 6-Phospho-D-gluconate <=> D-Ribulose 5-phosphate. 6-Phospho-D-gluconate + NADP+ <=> D-Ribulose 5-phosphate + CO2 + NADPH + H+ (R01528, EC 1.1.1.44). Catalysed by 6-phosphogluconate dehydrogenase: gndA (T8T21_13985). Alternatively: 6-Phospho-D-gluconate + NAD+ <=> D-Ribulose 5-phosphate + CO2 + NADH + H+ (R10221, EC 1.1.1.343). Catalysed by 6-phosphogluconate dehydrogenase: gndA.
4) D-Ribulose 5-phosphate <=> D-Xylulose 5-phosphate (R01529, EC 5.1.3.1). Catalysed by ribulose-phosphate 3-epimerase: rpe (T8T21_09575).
5) From the product of step 3: D-Ribulose 5-phosphate <=> D-Ribose 5-phosphate. D-Ribose 5-phosphate <=> D-Ribulose 5-phosphate (R01056, EC 5.3.1.6). Catalysed by ribose 5-phosphate isomerase A: rpiA (T8T21_08060).
6) D-Ribose 5-phosphate + D-Xylulose 5-phosphate <=> Sedoheptulose 7-phosphate + D-Glyceraldehyde 3-phosphate. Sedoheptulose 7-phosphate + D-Glyceraldehyde 3-phosphate <=> D-Ribose 5-phosphate + D-Xylulose 5-phosphate (R01641, EC 2.2.1.1). Catalysed by transketolase: tkt (T8T21_01145).
7) Sedoheptulose 7-phosphate + D-Glyceraldehyde 3-phosphate <=> D-Erythrose 4-phosphate + D-Fructose 6-phosphate (R08575, EC 2.2.1.2). Catalysed by transaldolase: fsa (T8T21_13735).
8) D-Erythrose 4-phosphate + D-Xylulose 5-phosphate <=> D-Fructose 6-phosphate + D-Glyceraldehyde 3-phosphate. D-Fructose 6-phosphate + D-Glyceraldehyde 3-phosphate <=> D-Erythrose 4-phosphate + D-Xylulose 5-phosphate (R01067, EC 2.2.1.1). Catalysed by transketolase: tkt.
9) D-Fructose 6-phosphate <=> alpha-D-Glucose 6-phosphate. alpha-D-Glucose 6-phosphate <=> D-Fructose 6-phosphate (R13199, EC 5.3.1.9). Catalysed by glucose-6-phosphate isomerase: pgi (T8T21_05085).
10) alpha-D-Glucose 6-phosphate <=> beta-D-Glucose 6-phosphate (R02739, EC 5.3.1.9). Catalysed by glucose-6-phosphate isomerase: pgi.

[Reaction sequence 2]
1) Benzoate <=> (1R,6S)-1,6-Dihydroxycyclohexa-2,4-diene-1-carboxylate. Benzoate + NADH + H+ + Oxygen <=> (1R,6S)-1,6-Dihydroxycyclohexa-2,4-diene-1-carboxylate + NAD+ (R05621, EC 1.14.12.10). Catalysed by benzoate/toluate 1,2-dioxygenase subunit alpha: benA (T8T21_16910); benzoate/toluate 1,2-dioxygenase subunit beta: benB (T8T21_16915); benzoate/toluate 1,2-dioxygenase reductase component: benC (T8T21_16920).
2) (1R,6S)-1,6-Dihydroxycyclohexa-2,4-diene-1-carboxylate <=> Catechol. (1R,6S)-1,6-Dihydroxycyclohexa-2,4-diene-1-carboxylate + NAD+ <=> Catechol + NADH + CO2 + H+ (R00813, EC 1.3.1.25). Catalysed by dihydroxycyclohexadiene carboxylate dehydrogenase: benD (T8T21_16925).
3) New starting compound: Toluate <=> cis-1,2-Dihydroxy-4-methylcyclohexa-3,5-diene-1-carboxylate. Toluate + Oxygen + NADH + H+ <=> cis-1,2-Dihydroxy-4-methylcyclohexa-3,5-diene-1-carboxylate + NAD+ (R05290, EC 1.14.12.-). Catalysed by benzoate/toluate 1,2-dioxygenase subunit alpha: benA; benzoate/toluate 1,2-dioxygenase subunit beta: benB; benzoate/toluate 1,2-dioxygenase reductase component: benC.
4) cis-1,2-Dihydroxy-4-methylcyclohexa-3,5-diene-1-carboxylate <=> 4-Methylcatechol. cis-1,2-Dihydroxy-4-methylcyclohexa-3,5-diene-1-carboxylate + NAD+ <=> 4-Methylcatechol + CO2 + NADH + H+ (R05292, EC 1.3.1.67). Catalysed by dihydroxycyclohexadiene carboxylate dehydrogenase: benD.
5) New starting compound: o-Toluate <=> 1,2-Dihydroxy-6-methylcyclohexa-3,5-dienecarboxylate. o-Toluate + Oxygen + NADH + H+ <=> 1,2-Dihydroxy-6-methylcyclohexa-3,5-dienecarboxylate + NAD+ (R05428, EC 1.14.12.-). Catalysed by benzoate/toluate 1,2-dioxygenase subunit alpha: benA; benzoate/toluate 1,2-dioxygenase subunit beta: benB; benzoate/toluate 1,2-dioxygenase reductase component: benC.
6) 1,2-Dihydroxy-6-methylcyclohexa-3,5-dienecarboxylate <=> 2,3-Dihydroxytoluene. 1,2-Dihydroxy-6-methylcyclohexa-3,5-dienecarboxylate + NAD+ <=> 2,3-Dihydroxytoluene + NADH + CO2 + H+ (R05314, EC 1.3.1.68). Catalysed by dihydroxycyclohexadiene carboxylate dehydrogenase: benD.
7) New starting compound: m-Methylbenzoate <=> 1,6-Dihydroxy-5-methylcyclohexa-2,4-dienecarboxylate. m-Methylbenzoate + NADH + Oxygen + H+ <=> 1,6-Dihydroxy-5-methylcyclohexa-2,4-dienecarboxylate + NAD+ (R05665, EC 1.14.12.-). Catalysed by benzoate/toluate 1,2-dioxygenase subunit alpha: benA; benzoate/toluate 1,2-dioxygenase subunit beta: benB; benzoate/toluate 1,2-dioxygenase reductase component: benC.
8) 1,6-Dihydroxy-5-methylcyclohexa-2,4-dienecarboxylate <=> 2,3-Dihydroxytoluene. 1,6-Dihydroxy-5-methylcyclohexa-2,4-dienecarboxylate + NAD+ <=> 2,3-Dihydroxytoluene + CO2 + NADH + H+ (R05309, EC 1.3.1.-). Catalysed by dihydroxycyclohexadiene carboxylate dehydrogenase: benD.

[Reaction sequence 3]
1) beta-D-Glucose 6-phosphate <=> D-Glucono-1,5-lactone 6-phosphate. Reaction R02736 (zwf), as in step 1 of reaction sequence 1.
2) D-Glucono-1,5-lactone 6-phosphate <=> 6-Phospho-D-gluconate. Reaction R02035 (pgl), as in step 2 of reaction sequence 1.
3) 6-Phospho-D-gluconate <=> 2-Dehydro-3-deoxy-6-phospho-D-gluconate. 6-Phospho-D-gluconate <=> 2-Dehydro-3-deoxy-6-phospho-D-gluconate + H2O (R02036, EC 4.2.1.12). Catalysed by phosphogluconate dehydratase: edd (T8T21_03005).
4) 2-Dehydro-3-deoxy-6-phospho-D-gluconate <=> D-Glyceraldehyde 3-phosphate + Pyruvate (R05605, EC 4.1.2.14). Catalysed by 2-dehydro-3-deoxyphosphogluconate aldolase / (4S)-4-hydroxy-2-oxoglutarate aldolase: eda (T8T21_02995).

[Reaction sequence 4]
1) Nitrate <=> Nitrite. Nitrite + Acceptor + H2O <=> Nitrate + Reduced acceptor (R00798, EC 1.7.99.-). Catalysed by assimilatory nitrate reductase catalytic subunit: T8T21_08300.
2) Nitrite <=> Ammonia. Ammonia + 3 NAD+ + 2 H2O <=> Nitrite + 3 NADH + 3 H+ (R00787, EC 1.7.1.4). Catalysed by nitrite reductase [NAD(P)H] small subunit: nirD (T8T21_08305); nitrite reductase [NAD(P)H] large subunit: nirB (T8T21_08310). Alternatively: Ammonia + 3 NADP+ + 2 H2O <=> Nitrite + 3 NADPH + 3 H+ (R00789, EC 1.7.1.4). Catalysed by nitrite reductase [NAD(P)H] small subunit: nirD; nitrite reductase [NAD(P)H] large subunit: nirB.

[Reaction sequence 5]
1) Phthalate <=> cis-4,5-Dihydroxycyclohexa-1(6),2-diene-1,2-dicarboxylate. Phthalate + Oxygen + NADH + H+ <=> cis-4,5-Dihydroxycyclohexa-1(6),2-diene-1,2-dicarboxylate + NAD+ (R03630, EC 1.14.12.7). Catalysed by phthalate 4,5-dioxygenase: T8T21_19990; phthalate 4,5-dioxygenase reductase component: T8T21_19995.
2) cis-4,5-Dihydroxycyclohexa-1(6),2-diene-1,2-dicarboxylate <=> 4,5-Dihydroxyphthalate. cis-4,5-Dihydroxycyclohexa-1(6),2-diene-1,2-dicarboxylate + NAD+ <=> 4,5-Dihydroxyphthalate + NADH + H+ (R05275, EC 1.3.1.64). Catalysed by phthalate 4,5-cis-dihydrodiol dehydrogenase: T8T21_20000.
3) 4,5-Dihydroxyphthalate <=> 3,4-Dihydroxybenzoate. 4,5-Dihydroxyphthalate <=> 3,4-Dihydroxybenzoate + CO2 (R01635, EC 4.1.1.55). Catalysed by 4,5-dihydroxyphthalate decarboxylase: T8T21_20005.

[Reaction sequence 6]
1) (S)-Malate <=> Pyruvate + CO2. (S)-Malate + NADP+ <=> Pyruvate + CO2 + NADPH + H+ (R00216, EC 1.1.1.40). Catalysed by malate dehydrogenase (oxaloacetate-decarboxylating)(NADP+): T8T21_00045, T8T21_11255.
2) Pyruvate <=> Phosphoenolpyruvate. ATP + Pyruvate + Orthophosphate <=> AMP + Phosphoenolpyruvate + Diphosphate (R00206, EC 2.7.9.1). Catalysed by pyruvate, orthophosphate dikinase: T8T21_07490.

[Reaction sequence 7 (genes listed for only part of it)]
1) CO2 + D-Ribulose 1,5-bisphosphate <=> 3-Phospho-D-glycerate. Reaction R00024. No gene is listed for this step.
2) 3-Phospho-D-glycerate <=> 3-Phospho-D-glyceroyl phosphate. ATP + 3-Phospho-D-glycerate <=> ADP + 3-Phospho-D-glyceroyl phosphate (R01512, EC 2.7.2.3). Catalysed by phosphoglycerate kinase: T8T21_02915.
3) 3-Phospho-D-glyceroyl phosphate <=> D-Glyceraldehyde 3-phosphate. D-Glyceraldehyde 3-phosphate + Orthophosphate + NAD+ <=> 3-Phospho-D-glyceroyl phosphate + NADH + H+ (R01061, EC 1.2.1.12). Catalysed by glyceraldehyde 3-phosphate dehydrogenase (phosphorylating): gap (T8T21_01130), T8T21_18640.
4) D-Glyceraldehyde 3-phosphate <=> Glycerone phosphate (R01015, EC 5.3.1.1). Catalysed by triosephosphate isomerase (TIM): tpiA (T8T21_00625).
5) D-Glyceraldehyde 3-phosphate + Glycerone phosphate <=> D-Fructose 1,6-bisphosphate. D-Fructose 1,6-bisphosphate <=> Glycerone phosphate + D-Glyceraldehyde 3-phosphate (R01068, EC 4.1.2.13). Catalysed by fructose-bisphosphate aldolase, class II: T8T21_16290; fructose-bisphosphate aldolase, class I: T8T21_02905.
6) D-Fructose 1,6-bisphosphate <=> D-Fructose 6-phosphate. D-Fructose 1,6-bisphosphate + H2O <=> D-Fructose 6-phosphate + Orthophosphate (R00762, EC 3.1.3.11). Catalysed by fructose-1,6-bisphosphatase II / sedoheptulose-1,7-bisphosphatase: glpX (T8T21_14005).
7) D-Fructose 6-phosphate + D-Glyceraldehyde 3-phosphate <=> D-Erythrose 4-phosphate + D-Xylulose 5-phosphate. Reaction R01067 (tkt), as in step 8 of reaction sequence 1.
8) D-Erythrose 4-phosphate + Glycerone phosphate <=> Sedoheptulose 1,7-bisphosphate. Sedoheptulose 1,7-bisphosphate <=> Glycerone phosphate + D-Erythrose 4-phosphate (R01829, EC 4.1.2.13). Catalysed by fructose-bisphosphate aldolase, class II: T8T21_16290; fructose-bisphosphate aldolase, class I: T8T21_02905.
9) From the product of step 7: D-Erythrose 4-phosphate + D-Fructose 6-phosphate <=> Sedoheptulose 7-phosphate + D-Glyceraldehyde 3-phosphate. Reaction R08575 (fsa), as in step 7 of reaction sequence 1.
10) From the product of step 8: Sedoheptulose 1,7-bisphosphate <=> Sedoheptulose 7-phosphate. Sedoheptulose 1,7-bisphosphate + H2O <=> Sedoheptulose 7-phosphate + Orthophosphate (R01845, EC 3.1.3.11, 3.1.3.37). Catalysed by fructose-1,6-bisphosphatase II / sedoheptulose-1,7-bisphosphatase: glpX.
11) Sedoheptulose 7-phosphate + D-Glyceraldehyde 3-phosphate <=> D-Ribose 5-phosphate + D-Xylulose 5-phosphate. Reaction R01641 (tkt), as in step 6 of reaction sequence 1.
12) D-Ribose 5-phosphate <=> D-Ribulose 5-phosphate. Reaction R01056 (rpiA), as in step 5 of reaction sequence 1.
13) From the product of step 11: D-Xylulose 5-phosphate <=> D-Ribulose 5-phosphate. Reaction R01529 (rpe), as in step 4 of reaction sequence 1.
14) D-Ribulose 5-phosphate <=> D-Ribulose 1,5-bisphosphate. Reaction R01523. No gene is listed for this step.

[Reaction sequence 8 (genes listed for only part of it)]
1) Acetyl-CoA <=> Pyruvate. Reaction R01196 or R10866. No gene is listed for this step.
2) Pyruvate <=> Phosphoenolpyruvate. Reaction R00206 (T8T21_07490), as in step 2 of reaction sequence 6.
3) Phosphoenolpyruvate <=> Oxaloacetate. Reaction R00345. No gene is listed for this step.
- Alternative to steps 2-3: Pyruvate <=> Oxaloacetate. ATP + Pyruvate + HCO3- <=> ADP + Orthophosphate + Oxaloacetate (R00344, EC 6.4.1.1). Catalysed by pyruvate carboxylase: T8T21_07900.
4) Oxaloacetate <=> (S)-Malate. (S)-Malate + NAD+ <=> Oxaloacetate + NADH + H+ (R00342, EC 1.1.1.37). Catalysed by malate dehydrogenase: mdh (T8T21_09460).
5) (S)-Malate <=> Fumarate. (S)-Malate <=> Fumarate + H2O (R01082, EC 4.2.1.2). Catalysed by fumarate hydratase, class I: T8T21_02605; fumarate hydratase, class II: fumC (T8T21_01445).
6) Fumarate <=> Succinate. Quinone + Succinate <=> Hydroquinone + Fumarate (R02164, EC 1.3.5.1). Catalysed by succinate dehydrogenase flavoprotein subunit: sdhA (T8T21_09420); succinate dehydrogenase iron-sulfur subunit: T8T21_09410; succinate dehydrogenase cytochrome b subunit: sdhC (T8T21_09430); succinate dehydrogenase membrane anchor subunit: sdhD (T8T21_09425).
7) Succinate <=> Succinyl-CoA. ATP + Succinate + CoA <=> ADP + Orthophosphate + Succinyl-CoA (R00405, EC 6.2.1.5). Catalysed by succinyl-CoA synthetase alpha subunit: sucD (T8T21_09470); succinyl-CoA synthetase beta subunit: sucC (T8T21_09465).
8) Succinyl-CoA <=> 2-Oxoglutarate. Reaction R01197. No gene is listed for this step.
9) 2-Oxoglutarate <=> Isocitrate. Isocitrate + NADP+ <=> 2-Oxoglutarate + CO2 + NADPH + H+ (R00267, EC 1.1.1.42). Catalysed by isocitrate dehydrogenase: T8T21_03340.
10) Isocitrate <=> cis-Aconitate. Isocitrate <=> cis-Aconitate + H2O (R01900, EC 4.2.1.3). Catalysed by aconitate hydratase A / 2-methylisocitrate dehydratase: acnA (T8T21_05300).
11) cis-Aconitate <=> Citrate. Citrate <=> cis-Aconitate + H2O (R01325, EC 4.2.1.3). Catalysed by aconitate hydratase A / 2-methylisocitrate dehydratase: acnA.
12) Citrate <=> (3S)-Citryl-CoA. Reaction R01322. No gene is listed for this step.
13) (3S)-Citryl-CoA <=> Oxaloacetate + Acetyl-CoA. Reaction R00354. No gene is listed for this step.

[Reaction sequence 9]
1) Phenylacetic acid <=> Phenylacetyl-CoA. ATP + Phenylacetic acid + CoA <=> AMP + Diphosphate + Phenylacetyl-CoA (R02539, EC 6.2.1.30). Catalysed by phenylacetate-CoA ligase: paaK (T8T21_00380).
2) Phenylacetyl-CoA <=> 2-(1,2-Epoxy-1,2-dihydrophenyl)acetyl-CoA. Phenylacetyl-CoA + Oxygen + NADPH + H+ <=> 2-(1,2-Epoxy-1,2-dihydrophenyl)acetyl-CoA + H2O + NADP+ (R09838, EC 1.14.13.149). Catalysed by ring-1,2-phenylacetyl-CoA epoxidase subunit PaaA: paaA (T8T21_00370); ring-1,2-phenylacetyl-CoA epoxidase subunit PaaB: paaB (T8T21_00365); ring-1,2-phenylacetyl-CoA epoxidase subunit PaaC: paaC (T8T21_00360); ring-1,2-phenylacetyl-CoA epoxidase subunit PaaD: paaD (T8T21_00355); ring-1,2-phenylacetyl-CoA epoxidase subunit PaaE: T8T21_00350.
3) 2-(1,2-Epoxy-1,2-dihydrophenyl)acetyl-CoA <=> 2-Oxepin-2(3H)-ylideneacetyl-CoA (R09837, EC 5.3.3.18). Catalysed by 2-(1,2-epoxy-1,2-dihydrophenyl)acetyl-CoA isomerase: paaG (T8T21_00390), T8T21_01220.
4) 2-Oxepin-2(3H)-ylideneacetyl-CoA <=> 3-Oxo-5,6-dehydrosuberyl-CoA semialdehyde. 2-Oxepin-2(3H)-ylideneacetyl-CoA + H2O <=> 3-Oxo-5,6-dehydrosuberyl-CoA semialdehyde (R09836, EC 3.3.2.12). Catalysed by oxepin-CoA hydrolase / 3-oxo-5,6-dehydrosuberyl-CoA semialdehyde dehydrogenase: paaZ (T8T21_00345).
5) 3-Oxo-5,6-dehydrosuberyl-CoA semialdehyde <=> 3-Oxo-5,6-dehydrosuberyl-CoA. 3-Oxo-5,6-dehydrosuberyl-CoA semialdehyde + NADP+ + H2O <=> 3-Oxo-5,6-dehydrosuberyl-CoA + NADPH + H+ (R09820, EC 1.2.1.91). Catalysed by oxepin-CoA hydrolase / 3-oxo-5,6-dehydrosuberyl-CoA semialdehyde dehydrogenase: paaZ.
6) 3-Oxo-5,6-dehydrosuberyl-CoA <=> 5-Carboxy-2-pentenoyl-CoA. 3-Oxo-5,6-dehydrosuberyl-CoA + CoA <=> 5-Carboxy-2-pentenoyl-CoA + Acetyl-CoA (R09839, EC 2.3.1.223). Catalysed by 2-(1,2-epoxy-1,2-dihydrophenyl)acetyl-CoA isomerase: paaG, T8T21_01220.
7) 5-Carboxy-2-pentenoyl-CoA <=> (3S)-3-Hydroxyadipyl-CoA. 5-Carboxy-2-pentenoyl-CoA + H2O <=> (3S)-3-Hydroxyadipyl-CoA (R06942, EC 4.2.1.17). Catalysed by 3-hydroxyacyl-CoA dehydrogenase / enoyl-CoA hydratase / 3-hydroxybutyryl-CoA epimerase: T8T21_00090.
8) (3S)-3-Hydroxyadipyl-CoA <=> 3-Oxoadipyl-CoA. (3S)-3-Hydroxyadipyl-CoA + NAD+ <=> 3-Oxoadipyl-CoA + NADH + H+ (R06941, EC 1.1.1.157, 1.1.1.35). Catalysed by 3-hydroxybutyryl-CoA dehydrogenase: T8T21_13305, T8T21_19980; 3-hydroxyacyl-CoA dehydrogenase / enoyl-CoA hydratase / 3-hydroxybutyryl-CoA epimerase: T8T21_00090.
9) 3-Oxoadipyl-CoA <=> Succinyl-CoA. Succinyl-CoA + Acetyl-CoA <=> CoA + 3-Oxoadipyl-CoA (R00829, EC 2.3.1.174). Catalysed by 3-oxoadipyl-CoA thiolase: pcaF (T8T21_14930), pcaF (T8T21_19475).

[Reaction sequence 10 (genes listed for only part of it)]
1) Acetyl-CoA <=> Acetoacetyl-CoA. 2 Acetyl-CoA <=> CoA + Acetoacetyl-CoA (R00238, EC 2.3.1.9). Catalysed by acetyl-CoA C-acetyltransferase: T8T21_00100, T8T21_01725, T8T21_12950, T8T21_19315.
2) Acetoacetyl-CoA <=> (R)-3-Hydroxybutanoyl-CoA. (R)-3-Hydroxybutanoyl-CoA + NADP+ <=> Acetoacetyl-CoA + NADPH + H+ (R01977, EC 1.1.1.36). Catalysed by acetoacetyl-CoA reductase: phbB (T8T21_12960).
3) (R)-3-Hydroxybutanoyl-CoA <=> Crotonoyl-CoA. Reaction R03027. No gene is listed for this step.
4) Crotonoyl-CoA <=> (2S)-Ethylmalonyl-CoA. Reaction R09291. No gene is listed for this step.
5) (2S)-Ethylmalonyl-CoA <=> (2R)-Ethylmalonyl-CoA (R09979, EC 5.1.99.1). Catalysed by methylmalonyl-CoA/ethylmalonyl-CoA epimerase: mce (T8T21_13660).
6) (2R)-Ethylmalonyl-CoA <=> (2S)-Methylsuccinyl-CoA. Reaction R09292. No gene is listed for this step.
7) (2S)-Methylsuccinyl-CoA <=> 2-Methylfumaryl-CoA. Reaction R09293. No gene is listed for this step.
8) 2-Methylfumaryl-CoA <=> L-erythro-3-Methylmalyl-CoA. Reaction R05076. No gene is listed for this step.
9) L-erythro-3-Methylmalyl-CoA <=> Propanoyl-CoA + Glyoxylate. Reaction R00934. No gene is listed for this step.
10) Glyoxylate <=> L-Malyl-CoA. Reaction R00473. No gene is listed for this step.
11) L-Malyl-CoA <=> (S)-Malate. L-Malyl-CoA + H2O <=> (S)-Malate + CoA (R10612, EC 3.1.2.30). Catalysed by (3S)-malyl-CoA thioesterase: T8T21_09445.
12) From the product of step 9: Propanoyl-CoA <=> (S)-Methylmalonyl-CoA. ATP + Propanoyl-CoA + HCO3- <=> ADP + Orthophosphate + (S)-Methylmalonyl-CoA (R01859, EC 6.4.1.3). Catalysed by propionyl-CoA carboxylase alpha subunit: T8T21_15060; propionyl-CoA carboxylase beta subunit: T8T21_15055.
13) (S)-Methylmalonyl-CoA <=> (R)-Methylmalonyl-CoA. (R)-Methylmalonyl-CoA <=> (S)-Methylmalonyl-CoA (R02765, EC 5.1.99.1). Catalysed by methylmalonyl-CoA/ethylmalonyl-CoA epimerase: mce.
14) (R)-Methylmalonyl-CoA <=> Succinyl-CoA (R00833, EC 5.4.99.2). Catalysed by methylmalonyl-CoA mutase: scpA (T8T21_15065).

[Reaction sequence 11 (genes listed for only part of it)]
1) Glycine <=> L-Serine. 5,10-Methylenetetrahydrofolate + Glycine + H2O <=> Tetrahydrofolate + L-Serine (R00945, EC 2.1.2.1). Catalysed by glycine hydroxymethyltransferase: glyA (T8T21_00025).
2) L-Serine <=> Hydroxypyruvate. L-Serine + Glyoxylate <=> Hydroxypyruvate + Glycine (R00588, EC 2.6.1.45). Catalysed by alanine-glyoxylate transaminase / serine-glyoxylate transaminase / serine-pyruvate transaminase: T8T21_06820, T8T21_15970, T8T21_18620.
3) Hydroxypyruvate <=> D-Glycerate. D-Glycerate + NAD+ <=> Hydroxypyruvate + NADH + H+ (R01388, EC 1.1.1.81). Catalysed by glyoxylate/hydroxypyruvate reductase: T8T21_15230.
4) D-Glycerate <=> 2-Phospho-D-glycerate. D-Glycerate + ATP <=> 2-Phospho-D-glycerate + ADP (R08572, EC 2.7.1.165). Catalysed by glycerate 2-kinase: T8T21_14935, T8T21_18900.
5) 2-Phospho-D-glycerate <=> Phosphoenolpyruvate. 2-Phospho-D-glycerate <=> Phosphoenolpyruvate + H2O (R00658, EC 4.2.1.11). Catalysed by enolase 1/2/3: eno (T8T21_04705).
6) Phosphoenolpyruvate <=> Oxaloacetate. Reaction R00345. No gene is listed for this step.
7) Oxaloacetate <=> (S)-Malate. Reaction R00342 (mdh), as in step 4 of reaction sequence 8.
8) (S)-Malate <=> L-Malyl-CoA. Reaction R01256. No gene is listed for this step.
9) L-Malyl-CoA <=> Glyoxylate. Reaction R00473. No gene is listed for this step.
10) Glyoxylate <=> Glycine. Reaction R00588 (T8T21_06820, T8T21_15970, T8T21_18620), as in step 2 of reaction sequence 11.

[Reaction sequence 12]
1) 5-Amino-6-(1-D-ribitylamino)uracil <=> 5-Amino-5-(4-hydroxybenzyl)-6-(D-ribitylimino)-5,6-dihydrouracil. 5-Amino-6-(1-D-ribitylamino)uracil + L-Tyrosine + S-Adenosyl-L-methionine <=> 5-Amino-5-(4-hydroxybenzyl)-6-(D-ribitylimino)-5,6-dihydrouracil + Iminoglycine + L-Methionine + 5'-Deoxyadenosine (R12161, EC 2.5.1.147). Catalysed by FO synthase: cofH (T8T21_15005), cofG (T8T21_15010).
2) 5-Amino-5-(4-hydroxybenzyl)-6-(D-ribitylimino)-5,6-dihydrouracil <=> 7,8-Didemethyl-8-hydroxy-5-deazariboflavin. 5-Amino-5-(4-hydroxybenzyl)-6-(D-ribitylimino)-5,6-dihydrouracil + S-Adenosyl-L-methionine <=> 7,8-Didemethyl-8-hydroxy-5-deazariboflavin + Ammonia + L-Methionine + 5'-Deoxyadenosine (R12162, EC 4.3.1.32). Catalysed by FO synthase: cofH, cofG.
3) New starting compound: (2S)-2-Phospholactate <=> (2S)-Lactyl-2-diphospho-5'-guanosine. (2S)-2-Phospholactate + GTP <=> (2S)-Lactyl-2-diphospho-5'-guanosine + Diphosphate (R09397, EC 2.7.7.68). Catalysed by 2-phospho-L-lactate/phosphoenolpyruvate guanylyltransferase: cofC (T8T21_14995).
4) (2S)-Lactyl-2-diphospho-5'-guanosine + 7,8-Didemethyl-8-hydroxy-5-deazariboflavin <=> Coenzyme F420-0. 7,8-Didemethyl-8-hydroxy-5-deazariboflavin + (2S)-Lactyl-2-diphospho-5'-guanosine <=> Coenzyme F420-0 + GMP (R09398, EC 2.7.8.28). Catalysed by LPPG:FO 2-phospho-L-lactate transferase: cofD (T8T21_15000).
5) Coenzyme F420-0 <=> Coenzyme F420-1. Coenzyme F420-0 + GTP + L-Glutamate <=> Coenzyme F420-1 + GDP + Orthophosphate (R09399, EC 6.3.2.31). Catalysed by coenzyme F420-0:L-glutamate ligase / coenzyme F420-1:gamma-L-glutamate ligase: cofE (T8T21_14990).
6) Coenzyme F420-1 <=> Coenzyme F420. Coenzyme F420-1 + GTP + L-Glutamate <=> Coenzyme F420 + GDP + Orthophosphate (R09400, EC 6.3.2.34). Catalysed by coenzyme F420-0:L-glutamate ligase / coenzyme F420-1:gamma-L-glutamate ligase: cofE.

[Reaction sequence 13 (genes listed for only part of it)]
1) L-Aspartate <=> 4-Phospho-L-aspartate. ATP + L-Aspartate <=> ADP + 4-Phospho-L-aspartate (R00480, EC 2.7.2.4). Catalysed by aspartate kinase: T8T21_06965.
2) 4-Phospho-L-aspartate <=> L-Aspartate 4-semialdehyde. L-Aspartate 4-semialdehyde + Orthophosphate + NADP+ <=> 4-Phospho-L-aspartate + NADPH + H+ (R02291, EC 1.2.1.11). Catalysed by aspartate-semialdehyde dehydrogenase: T8T21_11500.
3) L-Aspartate 4-semialdehyde <=> L-2,4-Diaminobutanoate. L-Glutamate + L-Aspartate 4-semialdehyde <=> 2-Oxoglutarate + L-2,4-Diaminobutanoate (R06977, EC 2.6.1.76). Catalysed by diaminobutyrate-2-oxoglutarate transaminase: ectB (T8T21_15480).
4) L-2,4-Diaminobutanoate <=> N(gamma)-Acetyldiaminobutyrate. Reaction R06978. No gene is listed for this step.
5) N(gamma)-Acetyldiaminobutyrate <=> Ectoine. Reaction R06979. No gene is listed for this step.

[Reaction sequence 14 (genes listed for only part of it)]
1) Catechol <=> cis,cis-Muconate. Catechol + Oxygen <=> cis,cis-Muconate (R00817, EC 1.13.11.1). Catalysed by catechol 1,2-dioxygenase: T8T21_16960.
2) cis,cis-Muconate <=> (S)-5-Oxo-2,5-dihydrofuran-2-acetate (R06989, EC 5.5.1.1). Catalysed by muconate cycloisomerase: T8T21_16905.
3) (S)-5-Oxo-2,5-dihydrofuran-2-acetate <=> 2-Oxo-2,3-dihydrofuran-5-acetate. Reaction R06990. No gene is listed for this step.
4) 2-Oxo-2,3-dihydrofuran-5-acetate <=> 3-Oxoadipate. 2-Oxo-2,3-dihydrofuran-5-acetate + H2O <=> 3-Oxoadipate (R02991, EC 3.1.1.24). Catalysed by 3-oxoadipate enol-lactonase: pcaD (T8T21_15505), pcaD (T8T21_16765), pcaD (T8T21_19450).

[Further reactions]
- Acetyl-CoA <=> Malonyl-CoA. ATP + Acetyl-CoA + HCO3- <=> ADP + Orthophosphate + Malonyl-CoA (R00742, EC 6.4.1.2). Catalysed by acetyl-CoA carboxylase, biotin carboxylase subunit: accC (T8T21_05920); acetyl-CoA carboxylase carboxyl transferase subunit alpha: T8T21_13035; acetyl-CoA carboxylase carboxyl transferase subunit beta: accD (T8T21_10395); acetyl-CoA carboxylase biotin carboxyl carrier protein: accB (T8T21_05915).
- 3-Hydroxypropionyl-CoA <=> Propenoyl-CoA. 3-Hydroxypropionyl-CoA <=> Propenoyl-CoA + H2O (R03045, EC 4.2.1.17). Catalysed by 3-hydroxyacyl-CoA dehydrogenase / enoyl-CoA hydratase / 3-hydroxybutyryl-CoA epimerase: T8T21_00090.
- Propenoyl-CoA <=> Propanoyl-CoA. Propanoyl-CoA + NADP+ <=> Propenoyl-CoA + NADPH + H+ (R00919, EC 1.3.1.-). Catalysed by acrylyl-CoA reductase (NADPH): acuI (T8T21_01475).
- 3-Methylfumaryl-CoA <=> (3S)-Citramalyl-CoA. 3-Methylfumaryl-CoA + H2O <=> (3S)-Citramalyl-CoA (R09282, EC 4.2.1.153). Catalysed by 3-methylfumaryl-CoA hydratase: T8T21_02560, T8T21_18005.
- Crotonoyl-CoA <=> (S)-3-Hydroxybutanoyl-CoA. (S)-3-Hydroxybutanoyl-CoA <=> Crotonoyl-CoA + H2O (R03026, EC 4.2.1.17). Catalysed by 3-hydroxyacyl-CoA dehydrogenase / enoyl-CoA hydratase / 3-hydroxybutyryl-CoA epimerase: T8T21_00090.
- (S)-3-Hydroxybutanoyl-CoA <=> Acetoacetyl-CoA. (S)-3-Hydroxybutanoyl-CoA + NAD+ <=> Acetoacetyl-CoA + NADH + H+ (R01975, EC 1.1.1.35). Catalysed by 3-hydroxyacyl-CoA dehydrogenase / enoyl-CoA hydratase / 3-hydroxybutyryl-CoA epimerase: T8T21_00090; 3-hydroxyacyl-CoA dehydrogenase: T8T21_01720, T8T21_05845.
- Catechol <=> 2-Hydroxymuconate semialdehyde. Catechol + Oxygen <=> 2-Hydroxymuconate semialdehyde (R00816, EC 1.13.11.2). Catalysed by catechol 2,3-dioxygenase: T8T21_18680.
- 4-Methylcatechol <=> 2-Hydroxy-5-methyl-cis,cis-muconic semialdehyde. 4-Methylcatechol + Oxygen <=> 2-Hydroxy-5-methyl-cis,cis-muconic semialdehyde (R05295, EC 1.13.11.2). Catalysed by catechol 2,3-dioxygenase: T8T21_18680.
- Oxaloacetate + Acetyl-CoA <=> Citrate. Citrate + CoA <=> Acetyl-CoA + H2O + Oxaloacetate (R00351, EC 2.3.3.1). Catalysed by citrate synthase: T8T21_01230, T8T21_17955.
- Isocitrate <=> Oxalosuccinate. Isocitrate + NADP+ <=> Oxalosuccinate + NADPH + H+ (R01899, EC 1.1.1.42). Catalysed by isocitrate dehydrogenase: T8T21_03340.
- Oxalosuccinate <=> 2-Oxoglutarate. Oxalosuccinate <=> 2-Oxoglutarate + CO2 (R00268, EC 1.1.1.42). Catalysed by isocitrate dehydrogenase: T8T21_03340.
- 2-Oxoglutarate <=> L-Glutamate. L-Glutamate + NADP+ + H2O <=> 2-Oxoglutarate + Ammonia + NADPH + H+ (R00248, EC 1.4.1.13, 1.4.1.3). Catalysed by glutamate dehydrogenase (NAD(P)+): T8T21_14040; glutamate synthase (NADPH) large chain: gltB (T8T21_10750); glutamate synthase (NADPH) small chain: T8T21_10760.
- 5-Oxopentanoate <=> Glutarate. 5-Oxopentanoate + NAD+ + H2O <=> Glutarate + NADH + H+ (R02401, EC 1.2.1.20). Catalysed by succinate-semialdehyde dehydrogenase / glutarate-semialdehyde dehydrogenase: T8T21_09610.
- Glutarate <=> Glutaryl-CoA. Glutarate + Succinyl-CoA <=> Glutaryl-CoA + Succinate (R13035, EC 2.8.3.-). Catalysed by glutaryl-CoA transferase: T8T21_13520.
- Glutaryl-CoA <=> Crotonoyl-CoA. Glutaryl-CoA + Electron-transferring flavoprotein <=> Crotonoyl-CoA + Reduced electron-transferring flavoprotein + CO2 (R02488, EC 1.3.8.6). Catalysed by glutaryl-CoA dehydrogenase: T8T21_01760.
- trans-Cinnamate <=> cis-3-(3-Carboxyethenyl)-3,5-cyclohexadiene-1,2-diol. trans-Cinnamate + Oxygen + NADH + H+ <=> cis-3-(3-Carboxyethenyl)-3,5-cyclohexadiene-1,2-diol + NAD+ (R06783, EC 1.14.12.19). Catalysed by 3-phenylpropionate/trans-cinnamate dioxygenase ferredoxin reductase component: T8T21_10345.
- Acetyl phosphate <=> Acetyl-CoA. Acetyl-CoA + Orthophosphate <=> CoA + Acetyl phosphate (R00230, EC 2.3.1.8). Catalysed by phosphate acetyltransferase: pta (T8T21_16470).
- Acetate <=> Acetyl-CoA. ATP + Acetate + CoA <=> AMP + Diphosphate + Acetyl-CoA (R00235, EC 6.2.1.1). Catalysed by acetyl-CoA synthetase: acs (T8T21_05905), acs (T8T21_16015).
- Formate + Tetrahydrofolate <=> 10-Formyltetrahydrofolate. Tetrahydrofolate + Formate + ATP <=> ADP + Orthophosphate + 10-Formyltetrahydrofolate (R00943, EC 6.3.4.3). Catalysed by formate--tetrahydrofolate ligase: T8T21_07180.
- 10-Formyltetrahydrofolate <=> 5,10-Methenyltetrahydrofolate. 5,10-Methenyltetrahydrofolate + H2O <=> 10-Formyltetrahydrofolate + H+ (R01655, EC 3.5.4.9). Catalysed by methylenetetrahydrofolate dehydrogenase (NADP+) / methenyltetrahydrofolate cyclohydrolase: folD (T8T21_07170).
- 5,10-Methenyltetrahydrofolate <=> 5,10-Methylenetetrahydrofolate. 5,10-Methylenetetrahydrofolate + NADP+ <=> 5,10-Methenyltetrahydrofolate + NADPH (R01220, EC 1.5.1.5). Catalysed by methylenetetrahydrofolate dehydrogenase (NADP+) / methenyltetrahydrofolate cyclohydrolase: folD.
- 5,10-Methylenetetrahydrofolate <=> 5-Methyltetrahydrofolate. 5-Methyltetrahydrofolate + NAD+ <=> 5,10-Methylenetetrahydrofolate + NADH + H+ (R07168, EC 1.5.1.54). Catalysed by methylenetetrahydrofolate reductase (NADH): T8T21_05000, metF (T8T21_08680).
- (2R)-3-Sulfolactate <=> 3-Sulfopyruvate. (2R)-3-Sulfolactate + NAD+ <=> 3-Sulfopyruvate + NADH + H+ (R07136, EC 1.1.1.37). Catalysed by malate dehydrogenase: mdh.
- Trimethylamine <=> 2-(Methylthio)ethanesulfonate. Trimethylamine + Coenzyme M <=> 2-(Methylthio)ethanesulfonate + Dimethylamine (R09124, EC 2.1.1.250). Catalysed by trimethylamine---corrinoid protein Co-methyltransferase: T8T21_03645.
- 2-Dehydro-3-deoxy-D-gluconate <=> 2-Dehydro-3-deoxy-6-phospho-D-gluconate. ATP + 2-Dehydro-3-deoxy-D-gluconate <=> ADP + 2-Dehydro-3-deoxy-6-phospho-D-gluconate (R01541, EC 2.7.1.45). Catalysed by 2-dehydro-3-deoxygluconokinase: T8T21_17045.
- 3-Oxopropanoate <=> Acetyl-CoA. 3-Oxopropanoate + CoA + NAD+ <=> Acetyl-CoA + CO2 + NADH + H+ (R00705, EC 1.2.1.18, 1.2.1.27). Catalysed by malonate-semialdehyde dehydrogenase (acetylating) / methylmalonate-semialdehyde dehydrogenase: T8T21_01095.
- 3-Oxopropanoate <=> Acetyl-CoA. 3-Oxopropanoate + CoA + NADP+ <=> Acetyl-CoA + CO2 + NADPH + H+ (R00706, EC 1.2.1.18). Catalysed by malonate-semialdehyde dehydrogenase (acetylating) / methylmalonate-semialdehyde dehydrogenase: T8T21_01095.
- Oxaloacetate <=> Phosphoenolpyruvate. ATP + Oxaloacetate <=> ADP + Phosphoenolpyruvate + CO2 (R00341, EC 4.1.1.49). Catalysed by phosphoenolpyruvate carboxykinase (ATP): T8T21_13340.
- Sulfate <=> Adenylyl sulfate. ATP + Sulfate <=> Diphosphate + Adenylyl sulfate (R00529, EC 2.7.7.4). Catalysed by sulfate adenylyltransferase: T8T21_14385.
- 3'-Phosphoadenylyl sulfate <=> Sulfite. Thioredoxin + 3'-Phosphoadenylyl sulfate <=> Thioredoxin disulfide + Sulfite + Adenosine 3',5'-bisphosphate (R02021, EC 1.8.4.8). Catalysed by phosphoadenosine phosphosulfate reductase: T8T21_00575.
- Sulfite <=> Hydrogen sulfide. Hydrogen sulfide + 3 NADP+ + 3 H2O <=> Sulfite + 3 NADPH + 3 H+ (R00858, EC 1.8.1.2). Catalysed by sulfite reductase (NADPH) hemoprotein beta-component: T8T21_00580.
- Ectoine <=> N(alpha)-Acetyl-L-2,4-diaminobutyrate. Ectoine + H2O <=> N(alpha)-Acetyl-L-2,4-diaminobutyrate (R09800, EC 3.5.4.44). Catalysed by ectoine hydrolase: T8T21_00495.
- 3-(Methylthio)propanoyl-CoA <=> 3-(Methylthio)acryloyl-CoA. 3-(Methylthio)propanoyl-CoA + Acceptor <=> 3-(Methylthio)acryloyl-CoA + Reduced acceptor (R11130, EC 1.3.99.41). Catalysed by 3-(methylsulfanyl)propanoyl-CoA dehydrogenase: T8T21_00115, T8T21_13175.
- Thiosulfate <=> Sulfate. Thiosulfate + 5 H2O + 8 Ferricytochrome c <=> 2 Sulfate + 8 Ferrocytochrome c + 10 H+ (R10151). Catalysed by L-cysteine S-thiosulfotransferase: soxA (T8T21_08965); L-cysteine S-thiosulfotransferase: soxX (T8T21_08950); S-sulfosulfanyl-L-cysteine sulfohydrolase: soxB (T8T21_08970); sulfane dehydrogenase subunit SoxC: soxC (T8T21_08975); sulfur-oxidizing protein SoxY: soxY (T8T21_08955); sulfur-oxidizing protein SoxZ: soxZ (T8T21_08960); S-disulfanyl-L-cysteine oxidoreductase SoxD: T8T21_08980.
- (Z)-But-2-ene-1,2,3-tricarboxylate <=> (2S,3R)-3-Hydroxybutane-1,2,3-tricarboxylate. (2S,3R)-3-Hydroxybutane-1,2,3-tricarboxylate <=> (Z)-But-2-ene-1,2,3-tricarboxylate + H2O (R04425, EC 4.2.1.99). Catalysed by aconitate hydratase A / 2-methylisocitrate dehydratase: acnA.
- Acetaldehyde <=> Acetate. Acetaldehyde + NAD+ + H2O <=> Acetate + NADH + H+ (R00710, EC 1.2.1.3). Catalysed by aldehyde dehydrogenase (NAD+): T8T21_02615, T8T21_12220, T8T21_14180.
- Acetate <=> Acetyl-CoA. ATP + Acetate + CoA <=> ADP + Acetyl-CoA + Orthophosphate (R00229, EC 6.2.1.13). Catalysed by acetate---CoA ligase (ADP-forming): T8T21_18035.
- Acetaldehyde <=> Acetate. Acetaldehyde + NADP+ + H2O <=> Acetate + NADPH + H+ (R00711, EC 1.2.1.-). Catalysed by aldehyde dehydrogenase: adh (T8T21_02385).
- Glycolate <=> Glyoxylate. Glycolate + NADP+ <=> Glyoxylate + NADPH + H+ (R00465, EC 1.1.1.79). Catalysed by glyoxylate/hydroxypyruvate reductase: T8T21_15230.
- Glycolate <=> Glyoxylate. Glycolate + Oxygen <=> Glyoxylate + Hydrogen peroxide (R00475, EC 1.1.3.15). Catalysed by glycolate dehydrogenase FAD-linked subunit: T8T21_09645; glycolate dehydrogenase FAD-binding subunit: T8T21_09650; glycolate dehydrogenase iron-sulfur subunit: glcF (T8T21_09655).
- Glycolate <=> Glyoxylate. Glycolate + Acceptor <=> Glyoxylate + Reduced acceptor (R00476, EC 1.1.99.14). Catalysed by glycolate dehydrogenase FAD-linked subunit: T8T21_09645; glycolate dehydrogenase FAD-binding subunit: T8T21_09650; glycolate dehydrogenase iron-sulfur subunit: glcF.
- Fumarate + Acetoacetate <=> 4-Fumarylacetoacetate. Acetoacetate + Fumarate <=> 4-Fumarylacetoacetate + H2O (R01364, EC 3.7.1.2). Catalysed by fumarylacetoacetase: fahA (T8T21_16390).
- (S)-Malate <=> Glyoxylate. (S)-Malate + CoA <=> Acetyl-CoA + H2O + Glyoxylate (R00472, EC 2.3.3.9). Catalysed by malate synthase: T8T21_06540, T8T21_19295.
- Pyruvate <=> Phosphoenolpyruvate. ATP + Pyruvate <=> ADP + Phosphoenolpyruvate (R00200, EC 2.7.1.40). Catalysed by pyruvate kinase: pyk (T8T21_13210).
- Phosphoenolpyruvate <=> Enolpyruvoyl-2-diphospho-5'-guanosine. Phosphoenolpyruvate + GTP <=> Enolpyruvoyl-2-diphospho-5'-guanosine + Diphosphate (R12646, EC 2.7.7.105). Catalysed by 2-phospho-L-lactate/phosphoenolpyruvate guanylyltransferase: cofC.
- Enolpyruvoyl-2-diphospho-5'-guanosine + 7,8-Didemethyl-8-hydroxy-5-deazariboflavin <=> Dehydro coenzyme F420-0. Enolpyruvoyl-2-diphospho-5'-guanosine + 7,8-Didemethyl-8-hydroxy-5-deazariboflavin <=> GMP + Dehydro coenzyme F420-0 (R12648, EC 2.7.8.28). Catalysed by LPPG:FO 2-phospho-L-lactate transferase: cofD.

The pathway described above: Microbial metabolism in diverse environments - Limimaricola variabilis
KEGG pathway lvr01120
Class: Pathway map
